One subsystem of KBase model GCF_001482385.1, a genome-scale metabolic model of Pseudoalteromonas rubra: 24 reactions and 30 genes.
The model file names no subsystems; reactions are grouped by the subsystem or pathway that their identifiers have in BiGG, VMH, KEGG or MetaCyc, so a group may be only a fragment of its pathway.

1. ATP:L-aspartate 4-phosphotransferase, EC 2.7.2.4
   ATP + L-Aspartate <=> ADP + 4-Phospho-L-aspartate  (cytosol)
   Genes: AT705_RS04445 and AT705_RS07635 and AT705_RS07420 and AT705_RS13030
   KEGG R00480

2. L-Aspartate-4-semialdehyde:NADP+ oxidoreductase (phosphorylating), EC 1.2.1.11
   NADPH + H+ + 4-Phospho-L-aspartate => NADP + Phosphate + L-Aspartate4-semialdehyde  (cytosol)
   Genes: AT705_RS07135 and AT705_RS22210
   KEGG R02291

3. L-Homoserine:NAD+ oxidoreductase, EC 1.1.1.3
   NAD + L-Homoserine <=> NADH + H+ + L-Aspartate4-semialdehyde  (cytosol)
   Genes: AT705_RS07420 and AT705_RS13030
   KEGG R01773

4. L-Homoserine:NADP+ oxidoreductase, EC 1.1.1.3
   NADP + L-Homoserine <=> NADPH + H+ + L-Aspartate4-semialdehyde  (cytosol)
   Genes: AT705_RS07420 and AT705_RS13030
   KEGG R01775

5. ATP:L-homoserine O-phosphotransferase, EC 2.7.1.39
   ATP + L-Homoserine <=> ADP + H+ + O-Phospho-L-homoserine  (cytosol)
   Genes: AT705_RS07415
   KEGG R01771

6. O-phospho-L-homoserine phosphate-lyase (adding water;L-threonine-forming), EC 4.2.3.1, 4.2.99.2
   H2O + O-Phospho-L-homoserine => Phosphate + L-Threonine  (cytosol)
   Genes: AT705_RS07410
   KEGG R01466

7. L-threonine ammonia-lyase (2-oxobutanoate-forming), EC 4.3.1.19
   L-Threonine => NH3 + 2-Oxobutyrate  (cytosol)
   Genes: AT705_RS10545
   KEGG R00996

8. L-Threonine:NAD+ oxidoreductase, EC 1.1.1.103
   NAD + L-Threonine <=> NADH + H+ + L-2-Amino-acetoacetate  (cytosol)
   Genes: AT705_RS15685
   KEGG R01465

9. Acetyl-CoA:glycine C-acetyltransferase, EC 2.3.1.29
   Acetyl-CoA + Glycine <=> CoA + L-2-Amino-acetoacetate  (cytosol)
   Genes: AT705_RS15680 and AT705_RS06615
   KEGG R00371

10. L-threonine acetaldehyde-lyase (glycine-forming), EC 4.1.2.5
   L-Threonine <=> Glycine + Acetaldehyde  (cytosol)
   Genes: AT705_RS21185
   KEGG R00751

11. 5,10-Methylenetetrahydrofolate:glycine hydroxymethyltransferase, EC 2.1.2.1
   H2O + Glycine + 5-10-Methylenetetrahydrofolate <=> L-Serine + Tetrahydrofolate  (cytosol)
   Genes: AT705_RS07405
   KEGG R00945

12. L-serine ammonia-lyase, EC 4.2.1.13, 4.3.1.17, 4.3.1.19
   L-Serine => NH3 + Pyruvate  (cytosol)
   Genes: AT705_RS04915
   KEGG R00220

13. L-serine hydro-lyase [adding 1-C-(indol-3-yl)glycerol 3-phosphate; L-tryptophan and glyceraldehyde-3-phosphate-forming], EC 4.2.1.20
   L-Serine + Indoleglycerol phosphate => H2O + L-Tryptophan + Glyceraldehyde3-phosphate  (cytosol)
   Genes: AT705_RS00960 and AT705_RS00955
   KEGG R02722

14. S-aminomethyldihydrolipoylprotein:(6S)-tetrahydrofolate aminomethyltransferase (ammonia-forming), EC 2.1.2.10
   Tetrahydrofolate + S-Aminomethyldihydrolipoylprotein => NH3 + 5-10-Methylenetetrahydrofolate + Dihydrolipolprotein  (cytosol)
   Genes: AT705_RS17455 and AT705_RS17460 and AT705_RS17450
   KEGG R04125

15. dihydrolipoylprotein:NAD+ oxidoreductase, EC 1.8.1.4
   NAD + Dihydrolipolprotein <=> NADH + H+ + Lipoylprotein  (cytosol)
   Genes: AT705_RS22725 or (AT705_RS17465 and AT705_RS17460) or AT705_RS17460
   KEGG R03815

16. glycine:lipoylprotein oxidoreductase (decarboxylating and acceptor-aminomethylating), EC 1.4.4.2
   Glycine + H+ + Lipoylprotein => CO2 + S-Aminomethyldihydrolipoylprotein  (cytosol)
   Genes: AT705_RS17465
   KEGG R03425

17. glycine:oxygen oxidoreductase (deaminating), EC 1.4.3.19, 1.4.3.2, 1.4.3.3
   H2O + O2 + Glycine => NH3 + H2O2 + Glyoxalate  (cytosol)
   Genes: AT705_RS13220
   KEGG R00366

18. O-phospho-L-serine phosphohydrolase, EC 3.1.3.3
   H2O + phosphoserine => Phosphate + L-Serine  (cytosol)
   Genes: AT705_RS08560
   KEGG R00582

19. choline dehydrogenase, EC 1.1.1.1
   NAD + Choline <=> NADH + H+ + Betaine aldehyde  (cytosol)
   Genes: AT705_RS22885
   KEGG R08557

20. p-cumic alcohol:NAD+ oxidoreductase, EC 1.2.1.8
   H2O + NAD + Betaine aldehyde => NADH + 2 H+ + BET  (cytosol)
   Genes: AT705_RS22890
   KEGG R02565

21. p-Cumic alcohol:NADP+ oxidoreductase, EC 1.2.1.8
   H2O + NADP + Betaine aldehyde => NADPH + 2 H+ + BET  (cytosol)
   Genes: AT705_RS22890
   KEGG R02566

22. 3-Phosphoserine:2-oxoglutarate aminotransferase, EC 2.6.1.52
   2-Oxoglutarate + phosphoserine <=> L-Glutamate + 3-Phosphonooxypyruvate  (cytosol)
   Genes: AT705_RS03340
   KEGG R04173

23. 3-Phospho-D-glycerate:NAD+ 2-oxidoreductase, EC 1.1.1.95
   NAD + 3-Phosphoglycerate <=> NADH + H+ + 3-Phosphonooxypyruvate  (cytosol)
   Genes: AT705_RS17400 and AT705_RS06420 and AT705_RS15810
   KEGG R01513

24. ATP:(R)-glycerate 3-phosphotransferase, EC 2.7.1.31
   ATP + Glycerate => ADP + H+ + 3-Phosphoglycerate  (cytosol)
   KEGG R01514

Subsystem: Glycine, serine and threonine metabolism